GCF_040093915.1 (pascalaldo/bigg_models_data): Transport (part 1 of 2)
Organism: an organism or community that the file does not name
125 reactions and 171 genes.
The model file names no subsystems; reactions are grouped by the subsystem or pathway that their identifiers have in BiGG, VMH, KEGG or MetaCyc, so a group may be only a fragment of its pathway.

1. 2  hydroxymethyl phenol transport inout via proton symport (2HXMPt6)
   2 Hydroxymethyl phenol [extracellular space] + H+ [extracellular space] <-> 2 Hydroxymethyl phenol [cytosol] + H+ [cytosol]

2. 2 Phosphoglycolate transport inout via proton symport (2PGLYCt6)
   2-Phosphoglycolate [extracellular space] + H+ [extracellular space] <-> 2-Phosphoglycolate [cytosol] + H+ [cytosol]

3. N-Acetyl-D-glucosamine transport via PEP:Pyr PTS (ACGApts)
   N-Acetyl-D-glucosamine [extracellular space] + Phosphoenolpyruvate [cytosol] -> N-Acetyl-D-glucosamine 6-phosphate [cytosol] + Pyruvate [cytosol]
   Genes: CLOINNGCF_040093915_17865 or (CLOINNGCF_040093915_12705 and CLOINNGCF_040093915_13445) or (CLOINNGCF_040093915_12705 and CLOINNGCF_040093915_13445 and CLOINNGCF_040093915_18565)

4. Galactose transport via PTS (GALpts)
   D-Galactose [extracellular space] + Phosphoenolpyruvate [cytosol] <-> D-Galactose 6-phosphate [cytosol] + Pyruvate [cytosol]
   Genes: CLOINNGCF_040093915_12705 and CLOINNGCF_040093915_13445

5. Lactose transport via PEP:Pyr PTS (LACpts)
   Lactose [extracellular space] + Phosphoenolpyruvate [cytosol] <-> Lactose-6-phosphate [cytosol] + Pyruvate [cytosol]

6. Dipeptide transport via ABC system ala-gln (ALAGLNtr)
   Ala-Gln [extracellular space] + ATP [cytosol] + H2O [cytosol] -> ADP [cytosol] + Ala-Gln [cytosol] + H+ [cytosol] + Phosphate [cytosol]

7. Dipeptide transport via ABC system ala-gly (ALAGLYtr)
   L-alanylglycine [extracellular space] + ATP [cytosol] + H2O [cytosol] -> ADP [cytosol] + L-alanylglycine [cytosol] + H+ [cytosol] + Phosphate [cytosol]

8. Dipeptide transport via ABC system ala-his (ALAHIStr)
   Ala-His [extracellular space] + ATP [cytosol] + H2O [cytosol] -> ADP [cytosol] + Ala-His [cytosol] + H+ [cytosol] + Phosphate [cytosol]

9. Dipeptide transport via ABC system ala-leu (ALALEUt)
   Ala-Leu [extracellular space] + ATP [cytosol] + H2O [cytosol] -> ADP [cytosol] + Ala-Leu [cytosol] + H+ [cytosol] + Phosphate [cytosol]

10. Dipeptide transport via ABC system ala-thr (ALATHRtr)
   Ala-L-Thr-L [extracellular space] + ATP [cytosol] + H2O [cytosol] -> ADP [cytosol] + Ala-L-Thr-L [cytosol] + H+ [cytosol] + Phosphate [cytosol]

11. L-alanine transport via ABC system (ALAabc)
   L-Alanine [extracellular space] + ATP [cytosol] + H2O [cytosol] -> ADP [cytosol] + L-Alanine [cytosol] + H+ [cytosol] + Phosphate [cytosol]
   Genes: CLOINNGCF_040093915_01815 or CLOINNGCF_040093915_05275 or CLOINNGCF_040093915_05280 or (CLOINNGCF_040093915_06815 and CLOINNGCF_040093915_06820 and CLOINNGCF_040093915_06825 and CLOINNGCF_040093915_06830 and CLOINNGCF_040093915_06835)

12. Arbutin transport via PEPPyr PTS (ARBTpts)
   Arbutin [extracellular space] + Phosphoenolpyruvate [cytosol] -> Arbutin 6-phosphate [cytosol] + Pyruvate [cytosol]
   Genes: CLOINNGCF_040093915_09030 or (CLOINNGCF_040093915_12705 and CLOINNGCF_040093915_13445) or (CLOINNGCF_040093915_12705 and CLOINNGCF_040093915_13445 and CLOINNGCF_040093915_18310)

13. L-arabinose transport via ABC system (ARBabc), EC 3.6.3.17
   L-Arabinose [extracellular space] + ATP [cytosol] + H2O [cytosol] -> ADP [cytosol] + L-Arabinose [cytosol] + H+ [cytosol] + Phosphate [cytosol]
   Genes: CLOINNGCF_040093915_17345 and CLOINNGCF_040093915_17350

14. L-arabinose transport via proton symport (ARBt2r)
   L-Arabinose [extracellular space] + H+ [extracellular space] -> L-Arabinose [cytosol] + H+ [cytosol]
   Genes: CLOINNGCF_040093915_17635

15. L-ascorbate transport via PEP:Pyr PTS (ASCBpts)
   L-Ascorbate [extracellular space] + Phosphoenolpyruvate [cytosol] -> L-ascorbate-6-phosphate [cytosol] + Pyruvate [cytosol]
   Genes: CLOINNGCF_040093915_04235 and CLOINNGCF_040093915_04240 and CLOINNGCF_040093915_12705 and CLOINNGCF_040093915_13445

16. L-aspartate transport via ABC system (ASPabc), EC 3.6.3.21
   L-Aspartate [extracellular space] + ATP [cytosol] + H2O [cytosol] -> ADP [cytosol] + L-Aspartate [cytosol] + H+ [cytosol] + Phosphate [cytosol]
   Genes: CLOINNGCF_040093915_01815 or CLOINNGCF_040093915_05275 or CLOINNGCF_040093915_05280 or (CLOINNGCF_040093915_01820 and CLOINNGCF_040093915_11500)

17. Biotin ABC transporter (BTNt)
   ATP [cytosol] + Biotin [extracellular space] + H2O [cytosol] -> ADP [cytosol] + Biotin [cytosol] + H+ [cytosol] + Phosphate [cytosol]
   Genes: CLOINNGCF_040093915_05315 and CLOINNGCF_040093915_18330 and CLOINNGCF_040093915_18335 and CLOINNGCF_040093915_18340

18. Calcium efflux  via ABC system (CA2abc1), EC 3.6.3.8
   ATP [cytosol] + Calcium [cytosol] + H2O [cytosol] -> ADP [cytosol] + Calcium [extracellular space] + H+ [cytosol] + Phosphate [cytosol]
   Genes: CLOINNGCF_040093915_02780

19. Cadmium transport out via ABC system (CD2abc1), EC 3.6.3.3, 3.6.3.46
   ATP [cytosol] + Cadmium [cytosol] + H2O [cytosol] -> ADP [cytosol] + Cadmium [extracellular space] + H+ [cytosol] + Phosphate [cytosol]
   Genes: CLOINNGCF_040093915_02265

20. Choline sulfate transport in via ABC system (CHOLSabc_1)
   ATP [cytosol] + Choline sulfate [extracellular space] + H2O [cytosol] -> ADP [cytosol] + Choline sulfate [cytosol] + H+ [cytosol] + Phosphate [cytosol]
   Genes: CLOINNGCF_040093915_09650 or CLOINNGCF_040093915_15115

21. L-cysteine transport via ABC system (CYSabc), EC 3.6.3.21
   ATP [cytosol] + L-Cysteine [extracellular space] + H2O [cytosol] -> ADP [cytosol] + L-Cysteine [cytosol] + H+ [cytosol] + Phosphate [cytosol]
   Genes: CLOINNGCF_040093915_01815 or CLOINNGCF_040093915_05275 or CLOINNGCF_040093915_05280 or CLOINNGCF_040093915_09770

22. D-alanine transport via proton symport (DALAt2r)
   D-Alanine [extracellular space] + H+ [extracellular space] -> D-Alanine [cytosol] + H+ [cytosol]
   Genes: CLOINNGCF_040093915_02245 or CLOINNGCF_040093915_06395

23. Dipeptide transport via ABC system  ala asp (DIPEPabc1)
   Ala L asp L [extracellular space] + ATP [cytosol] + H2O [cytosol] -> ADP [cytosol] + Ala L asp L [cytosol] + H+ [cytosol] + Phosphate [cytosol]
   Genes: CLOINNGCF_040093915_06845 and CLOINNGCF_040093915_06850 and CLOINNGCF_040093915_06855 and CLOINNGCF_040093915_06915

24. Dipeptide transport via ABC system  gly glu (DIPEPabc10)
   ATP [cytosol] + Gly glu L [extracellular space] + H2O [cytosol] -> ADP [cytosol] + Gly glu L [cytosol] + H+ [cytosol] + Phosphate [cytosol]
   Genes: CLOINNGCF_040093915_06845 and CLOINNGCF_040093915_06850 and CLOINNGCF_040093915_06855 and CLOINNGCF_040093915_06915

25. Dipeptide transport via ABC system  met ala (DIPEPabc12)
   ATP [cytosol] + H2O [cytosol] + Met L ala L C8H16N2O3S [extracellular space] -> ADP [cytosol] + H+ [cytosol] + Met L ala L C8H16N2O3S [cytosol] + Phosphate [cytosol]
   Genes: CLOINNGCF_040093915_06845 and CLOINNGCF_040093915_06850 and CLOINNGCF_040093915_06855 and CLOINNGCF_040093915_06915

26. Dipeptide transport via ABC system  gly asp (DIPEPabc13)
   ATP [cytosol] + Gly asp L [extracellular space] + H2O [cytosol] -> ADP [cytosol] + Gly asp L [cytosol] + H+ [cytosol] + Phosphate [cytosol]
   Genes: CLOINNGCF_040093915_06845 and CLOINNGCF_040093915_06850 and CLOINNGCF_040093915_06855 and CLOINNGCF_040093915_06915

27. Dipeptide transport via ABC system  gly pro L (DIPEPabc14)
   ATP [cytosol] + Gly pro L C7H12N2O3 [extracellular space] + H2O [cytosol] -> ADP [cytosol] + Gly pro L C7H12N2O3 [cytosol] + H+ [cytosol] + Phosphate [cytosol]
   Genes: CLOINNGCF_040093915_06845 and CLOINNGCF_040093915_06850 and CLOINNGCF_040093915_06855 and CLOINNGCF_040093915_06915

28. Dipeptide transport via ABC system  cgly (DIPEPabc15)
   ATP [cytosol] + Cys Gly [extracellular space] + H2O [cytosol] -> ADP [cytosol] + Cys Gly [cytosol] + H+ [cytosol] + Phosphate [cytosol]
   Genes: CLOINNGCF_040093915_06845 and CLOINNGCF_040093915_06850 and CLOINNGCF_040093915_06855 and CLOINNGCF_040093915_06915

29. Dipeptide transport via ABC system  ala glu (DIPEPabc3)
   Ala L glu L [extracellular space] + ATP [cytosol] + H2O [cytosol] -> ADP [cytosol] + Ala L glu L [cytosol] + H+ [cytosol] + Phosphate [cytosol]
   Genes: CLOINNGCF_040093915_06845 and CLOINNGCF_040093915_06850 and CLOINNGCF_040093915_06855 and CLOINNGCF_040093915_06915

30. Dipeptide transport via ABC system  gly asn (DIPEPabc8)
   ATP [cytosol] + Gly asn L [extracellular space] + H2O [cytosol] -> ADP [cytosol] + Gly asn L [cytosol] + H+ [cytosol] + Phosphate [cytosol]
   Genes: CLOINNGCF_040093915_06845 and CLOINNGCF_040093915_06850 and CLOINNGCF_040093915_06855 and CLOINNGCF_040093915_06915

31. D-serine transport via proton symport (DSERt2)
   H+ [extracellular space] + D-Serine [extracellular space] -> H+ [cytosol] + D-Serine [cytosol]
   Genes: CLOINNGCF_040093915_02245

32. Iron (II) transport via ABC system (FE2abc)
   ATP [cytosol] + Fe2+ [extracellular space] + H2O [cytosol] -> ADP [cytosol] + Fe2+ [cytosol] + H+ [cytosol] + Phosphate [cytosol]
   Genes: CLOINNGCF_040093915_00345 or CLOINNGCF_040093915_08655 or CLOINNGCF_040093915_10715 or CLOINNGCF_040093915_20495 or (CLOINNGCF_040093915_00345 and CLOINNGCF_040093915_00350)

33. Iron (III) transport via ABC system (FE3abc), EC 3.6.3.30
   ATP [cytosol] + Iron (Fe3+) [extracellular space] + H2O [cytosol] -> ADP [cytosol] + Iron (Fe3+) [cytosol] + H+ [cytosol] + Phosphate [cytosol]
   Genes: CLOINNGCF_040093915_18375 or CLOINNGCF_040093915_19285 or CLOINNGCF_040093915_19290 or CLOINNGCF_040093915_19295 or (CLOINNGCF_040093915_19285 and CLOINNGCF_040093915_19290) or (CLOINNGCF_040093915_19285 and CLOINNGCF_040093915_19295) or (CLOINNGCF_040093915_19290 and CLOINNGCF_040093915_19295) or (CLOINNGCF_040093915_19285 and CLOINNGCF_040093915_19290 and CLOINNGCF_040093915_19295)

34. Iron  III  dicitrate transport via ABC system (FEDCabc)
   ATP [cytosol] + 2 Citrate [extracellular space] + Iron (Fe3+) [extracellular space] + H2O [cytosol] -> ADP [cytosol] + 2 Citrate [cytosol] + Iron (Fe3+) [cytosol] + H+ [cytosol] + Phosphate [cytosol]
   Genes: CLOINNGCF_040093915_19285 or CLOINNGCF_040093915_19295 or (CLOINNGCF_040093915_19285 and CLOINNGCF_040093915_19295)

35. D-fructose transport via PEP:Pyr PTS (FRUpts)
   D-Fructose [extracellular space] + Phosphoenolpyruvate [cytosol] -> D-Fructose 1-phosphate [cytosol] + Pyruvate [cytosol]
   Genes: CLOINNGCF_040093915_08105 or CLOINNGCF_040093915_09510 or CLOINNGCF_040093915_15710 or (CLOINNGCF_040093915_04265 and CLOINNGCF_040093915_05350) or (CLOINNGCF_040093915_04880 and CLOINNGCF_040093915_04885) or (CLOINNGCF_040093915_07805 and CLOINNGCF_040093915_07810) or (CLOINNGCF_040093915_00395 and CLOINNGCF_040093915_08860 and CLOINNGCF_040093915_19175) or (CLOINNGCF_040093915_09510 and CLOINNGCF_040093915_12705 and CLOINNGCF_040093915_13445) or (CLOINNGCF_040093915_10695 and CLOINNGCF_040093915_12705 and CLOINNGCF_040093915_13445) or (CLOINNGCF_040093915_10700 and CLOINNGCF_040093915_12705 and CLOINNGCF_040093915_13445) or (CLOINNGCF_040093915_10705 and CLOINNGCF_040093915_12705 and CLOINNGCF_040093915_13445) or (CLOINNGCF_040093915_12070 and CLOINNGCF_040093915_12705 and CLOINNGCF_040093915_13445) or (CLOINNGCF_040093915_12705 and CLOINNGCF_040093915_13445 and CLOINNGCF_040093915_15705) or (CLOINNGCF_040093915_07870 and CLOINNGCF_040093915_13640 and CLOINNGCF_040093915_18525 and CLOINNGCF_040093915_19840) or (CLOINNGCF_040093915_08265 and CLOINNGCF_040093915_15235 and CLOINNGCF_040093915_17825 and CLOINNGCF_040093915_19740) or (CLOINNGCF_040093915_11435 and CLOINNGCF_040093915_11440 and CLOINNGCF_040093915_11445 and CLOINNGCF_040093915_11455) or (CLOINNGCF_040093915_12705 and CLOINNGCF_040093915_13445 and CLOINNGCF_040093915_18630 and CLOINNGCF_040093915_18640 and CLOINNGCF_040093915_19735)

36. Galactitol transport via PEP:Pyr PTS (GALTpts)
   Galactitol [extracellular space] + Phosphoenolpyruvate [cytosol] -> Galactitol 1-phosphate [cytosol] + Pyruvate [cytosol]
   Genes: (CLOINNGCF_040093915_12705 and CLOINNGCF_040093915_13445) or (CLOINNGCF_040093915_04050 and CLOINNGCF_040093915_05065 and CLOINNGCF_040093915_11655) or (CLOINNGCF_040093915_05065 and CLOINNGCF_040093915_05075 and CLOINNGCF_040093915_11660) or (CLOINNGCF_040093915_11660 and CLOINNGCF_040093915_18800 and CLOINNGCF_040093915_19590) or (CLOINNGCF_040093915_05065 and CLOINNGCF_040093915_11660 and CLOINNGCF_040093915_12705 and CLOINNGCF_040093915_13445 and CLOINNGCF_040093915_19590)

37. D-glucosamine transport via PEP:Pyr PTS (GAMpts)
   D-Glucosamine [extracellular space] + Phosphoenolpyruvate [cytosol] -> D-Glucosamine 6-phosphate [cytosol] + Pyruvate [cytosol]
   Genes: CLOINNGCF_040093915_08465 or CLOINNGCF_040093915_18310 or (CLOINNGCF_040093915_12705 and CLOINNGCF_040093915_13445) or (CLOINNGCF_040093915_12705 and CLOINNGCF_040093915_13445 and CLOINNGCF_040093915_17865)

38. D-glucose transport via ABC system (GLCabc), EC 3.6.3.17
   ATP [cytosol] + D-Glucose [extracellular space] + H2O [cytosol] -> ADP [cytosol] + D-Glucose [cytosol] + H+ [cytosol] + Phosphate [cytosol]
   Genes: CLOINNGCF_040093915_17745 or (CLOINNGCF_040093915_04975 and CLOINNGCF_040093915_17345 and CLOINNGCF_040093915_17350)

39. D-glucose transport via PEP:Pyr PTS (GLCpts)
   D-Glucose [extracellular space] + Phosphoenolpyruvate [cytosol] -> D-Glucose 6-phosphate [cytosol] + Pyruvate [cytosol]
   Genes: CLOINNGCF_040093915_09830 or CLOINNGCF_040093915_17875 or CLOINNGCF_040093915_18310 or CLOINNGCF_040093915_18575 or (CLOINNGCF_040093915_09030 and CLOINNGCF_040093915_15320) or (CLOINNGCF_040093915_10695 and CLOINNGCF_040093915_12705 and CLOINNGCF_040093915_13445) or (CLOINNGCF_040093915_10700 and CLOINNGCF_040093915_12705 and CLOINNGCF_040093915_13445) or (CLOINNGCF_040093915_10705 and CLOINNGCF_040093915_12705 and CLOINNGCF_040093915_13445) or (CLOINNGCF_040093915_12705 and CLOINNGCF_040093915_13445 and CLOINNGCF_040093915_17865) or (CLOINNGCF_040093915_10685 and CLOINNGCF_040093915_12705 and CLOINNGCF_040093915_13445 and CLOINNGCF_040093915_18565) or (CLOINNGCF_040093915_12705 and CLOINNGCF_040093915_13445 and CLOINNGCF_040093915_17865 and CLOINNGCF_040093915_18565)

40. L-glutamine transport via ABC system (GLNabc), EC 3.6.3.21
   ATP [cytosol] + L-Glutamine [extracellular space] + H2O [cytosol] -> ADP [cytosol] + L-Glutamine [cytosol] + H+ [cytosol] + Phosphate [cytosol]
   Genes: CLOINNGCF_040093915_01815 or CLOINNGCF_040093915_05275 or CLOINNGCF_040093915_05280 or CLOINNGCF_040093915_09770

41. L-glutamate transport via ABC system (GLUabc), EC 3.6.3.21
   ATP [cytosol] + L-Glutamate [extracellular space] + H2O [cytosol] -> ADP [cytosol] + L-Glutamate [cytosol] + H+ [cytosol] + Phosphate [cytosol]
   Genes: CLOINNGCF_040093915_01815 or CLOINNGCF_040093915_05275 or CLOINNGCF_040093915_05280 or (CLOINNGCF_040093915_01820 and CLOINNGCF_040093915_11500)

42. Na+/glutamate symport (GLUt4)
   L-Glutamate [extracellular space] + Sodium [extracellular space] -> L-Glutamate [cytosol] + Sodium [cytosol]
   Genes: CLOINNGCF_040093915_18350

43. Glycine betaine transport via ABC system (GLYBabc)
   ATP [cytosol] + Glycine betaine [extracellular space] + H2O [cytosol] -> ADP [cytosol] + Glycine betaine [cytosol] + H+ [cytosol] + Phosphate [cytosol]
   Genes: CLOINNGCF_040093915_03325 or CLOINNGCF_040093915_09650 or CLOINNGCF_040093915_15115 or (CLOINNGCF_040093915_04780 and CLOINNGCF_040093915_04785 and CLOINNGCF_040093915_15115)

44. Sn-Glycerol 3-phosphate transport via ABC system (GLYC3Pabc), EC 3.6.3.20
   ATP [cytosol] + Glycerol 3-phosphate [extracellular space] + H2O [cytosol] -> ADP [cytosol] + Glycerol 3-phosphate [cytosol] + H+ [cytosol] + Phosphate [cytosol]
   Genes: CLOINNGCF_040093915_04975

45. Gly-Cys ABC transporters (GLYCYSabc)
   ATP [cytosol] + Gly-Cys [extracellular space] + H2O [cytosol] -> ADP [cytosol] + Gly-Cys [cytosol] + Phosphate [cytosol]

46. Dipeptide transport via ABC system gly-gln (GLYGLNtr)
   ATP [cytosol] + Gly-Gln [extracellular space] + H2O [cytosol] -> ADP [cytosol] + Gly-Gln [cytosol] + H+ [cytosol] + Phosphate [cytosol]

47. Tripeptide transport (GLYGLYGLNtr)
   ATP [cytosol] + Glycine-glycine-glutamine tripeptide [extracellular space] + H2O [cytosol] -> ADP [cytosol] + Glycine-glycine-glutamine tripeptide [cytosol] + H+ [cytosol] + Phosphate [cytosol]

48. Gly-Leu ABC transporters (GLYLEUtr)
   ATP [cytosol] + Gly-Leu [extracellular space] + H2O [cytosol] -> ADP [cytosol] + Gly-Leu [cytosol] + Phosphate [cytosol]

49. Dipeptide transport via ABC system gly-met (GLYMETtr)
   ATP [cytosol] + Gly-Met [extracellular space] + H2O [cytosol] -> ADP [cytosol] + Gly-Met [cytosol] + H+ [cytosol] + Phosphate [cytosol]

50. Gly-Phe ABC transporters (GLYPHEtr)
   ATP [cytosol] + Gly-Phe [extracellular space] + H2O [cytosol] -> ADP [cytosol] + Gly-Phe [cytosol] + Phosphate [cytosol]

51. Gly-Try ABC transporters (GLYTYRabc)
   ATP [cytosol] + Gly-Tyr [extracellular space] + H2O [cytosol] -> ADP [cytosol] + Gly-Tyr [cytosol] + Phosphate [cytosol]

52. Glutathione transport (GTHRDt2_1)
   ATP [cytosol] + Reduced glutathione [extracellular space] + H2O [cytosol] -> ADP [cytosol] + Reduced glutathione [cytosol] + H+ [cytosol] + Phosphate [cytosol]
   Genes: CLOINNGCF_040093915_09770 or CLOINNGCF_040093915_11500 or CLOINNGCF_040093915_12680

53. H2s transport (diffusion) (H2St1)
   Hydrogen sulfide [cytosol] <-> Hydrogen sulfide [extracellular space]
   Genes: none (spontaneous)

54. L-histidine transport via ABC system (HISabc), EC 3.6.3.21
   ATP [cytosol] + H2O [cytosol] + L-Histidine [extracellular space] -> ADP [cytosol] + H+ [cytosol] + L-Histidine [cytosol] + Phosphate [cytosol]
   Genes: CLOINNGCF_040093915_01815 or CLOINNGCF_040093915_05275 or CLOINNGCF_040093915_05280

55. Hydroxymethl pyrimidine phosphate ABC transport (HMPPtr)
   4-Amino-5-hydroxymethyl-2-methylpyrimidine [extracellular space] + ATP [cytosol] + H2O [cytosol] -> 4-Amino-5-hydroxymethyl-2-methylpyrimidine [cytosol] + ADP [cytosol] + H+ [cytosol] + Phosphate [cytosol]

56. Hydroquinone transport inout via proton symport (HQNt6)
   H+ [extracellular space] + Hydroquinone [extracellular space] <-> H+ [cytosol] + Hydroquinone [cytosol]

57. L-isoleucine transport via ABC system (ILEabc)
   ATP [cytosol] + H2O [cytosol] + L-Isoleucine [extracellular space] -> ADP [cytosol] + H+ [cytosol] + L-Isoleucine [cytosol] + Phosphate [cytosol]
   Genes: CLOINNGCF_040093915_01815 or CLOINNGCF_040093915_05275 or CLOINNGCF_040093915_05280 or (CLOINNGCF_040093915_06815 and CLOINNGCF_040093915_06820 and CLOINNGCF_040093915_06825 and CLOINNGCF_040093915_06830 and CLOINNGCF_040093915_06835)

58. L isoleucine reversible transport via proton symport (ILEt2r)
   H+ [extracellular space] + L-Isoleucine [extracellular space] -> H+ [cytosol] + L-Isoleucine [cytosol]
   Genes: CLOINNGCF_040093915_17275 or CLOINNGCF_040093915_17735 or (CLOINNGCF_040093915_17730 and CLOINNGCF_040093915_17735)

59. Inositol transport in via ABC transport (INSTabc)
   ATP [cytosol] + H2O [cytosol] + Myo-Inositol [extracellular space] -> ADP [cytosol] + H+ [cytosol] + Myo-Inositol [cytosol] + Phosphate [cytosol]
   Genes: CLOINNGCF_040093915_17745

60. Isethionate transport via ABC system (ISTNTabc)
   ATP [cytosol] + H2O [cytosol] + Isethionate [extracellular space] -> ADP [cytosol] + H+ [cytosol] + Isethionate [cytosol] + Phosphate [cytosol]
   Genes: CLOINNGCF_040093915_11345

61. Potassium ABC transporter (Kabc), EC 3.6.3.10, 3.6.3.12
   ATP [cytosol] + H2O [cytosol] + Potassium [extracellular space] -> ADP [cytosol] + H+ [cytosol] + Potassium [cytosol] + Phosphate [cytosol]
   Genes: CLOINNGCF_040093915_02380 or (CLOINNGCF_040093915_02385 and CLOINNGCF_040093915_02390)